One subsystem of Path2Models BMID000000142233, a genome-scale metabolic model of Escherichia coli O150:H5 (strain SE15): 10 reactions and 14 genes.
The model assigns no subsystems; reactions are grouped by the KEGG pathway of their KEGG reaction, so a group may be only a fragment of its pathway. Arrows are two-way because the pipeline did not curate directions.

reaction | equation | compartment | EC | gene rule | PMID
5,10-Methylenetetrahydrofolate:glycine hydroxymethyltransferase | (6R)-5,10-methylenetetrahydrofolate + H2O + glycine <-> L-serine + (6S)-5,6,7,8-tetrahydrofolate | intracellular | 2.1.2.1 | ECSF_2389 or ECSF_2699 or MetaCyc_GIA0_2435_MONOMER | -
(5-Glutamyl)-peptide:amino-acid 5-glutamyltransferase | H2O + gamma-Glutamyl-beta-cyanoalanine <-> H(+) + 3-cyano-L-alaninate + L-glutamate | intracellular | 2.3.2.2 | ECSF_3264 | -
gamma-Glutamyl-beta-aminopropiononitrile amidohydrolase | H2O + gamma-glutamyl-beta-aminopropiononitrile <-> β-aminopropionitrile + L-glutamate | intracellular | 2.3.2.2 | ECSF_3264 | -
RXN-5341.c | H2O + linamarin <-> beta-D-glucose + 2-hydroxy-2-methylpropanenitrile | intracellular | 3.2.1.21 | ECSF_2015 | -
RXN-9674.c | beta-D-glucose + (2R)-2-hydroxy-2-methylbutanenitrile <-> lotaustralin + H2O | intracellular | 3.2.1.21 | ECSF_2015 | -
RXN-9588.c | H2O + dhurrin <-> beta-D-glucose + (S)-4-hydroxymandelonitrile | intracellular | 3.2.1.-, 3.2.1.21 | ECSF_2015 | -
amygdalin beta-glucosidase | H2O + (R)-amygdalin <-> (R)-prunasin + D-glucopyranose | intracellular | 3.2.1.117, 3.2.1.21 | ECSF_2015 | -
(R)-Prunasin beta-D-glucohydrolase | H2O + (R)-prunasin <-> mandelonitrile + D-glucopyranose | intracellular | 3.2.1.118, 3.2.1.21 | ECSF_2015 | -
L-aspartate:ammonia ligase (AMP-forming) | H(+) + diphosphate(3-) + AMP + L-asparagine zwitterion <-> NH4(+) + ATP + L-aspartate(1-) | intracellular | 6.3.1.1, 6.3.5.4 | ECSF_3592 or ECSF_0602 or ECSF_1628 or ECSF_2759 or MetaCyc_GIA0_618_MONOMER or MetaCyc_GIA0_3663_MONOMER | -
L-Asparagine amidohydrolase | NH4(+) + L-aspartate(1-) <-> L-asparagine zwitterion + H2O | intracellular | 3.5.1.1, 3.5.1.38, 3.5.5.4 | ECSF_1628 or ECSF_2759 or ECSF_0602 or ECSF_3592 or MetaCyc_GIA0_775_MONOMER or MetaCyc_GIA0_1658_MONOMER or MetaCyc_GIA0_2818_MONOMER | -

Genes: ECSF_3592, ECSF_0602, ECSF_1628, ECSF_2759, MetaCyc_GIA0_618_MONOMER, MetaCyc_GIA0_3663_MONOMER, MetaCyc_GIA0_775_MONOMER, MetaCyc_GIA0_1658_MONOMER, MetaCyc_GIA0_2818_MONOMER, ECSF_2389, ECSF_2699, MetaCyc_GIA0_2435_MONOMER, ECSF_3264, ECSF_2015

Subsystem: Cyanoamino acid metabolism